Cardiolipin Biosynthesis CL(8:0/i-13:0/i-16:0/21:0) (SMP0433058)

Organism: Mus musculus
Category: Metabolite Pathway / Metabolic

Description:
Cardiolipin (CL) is an important component of the inner mitochondrial membrane where it constitutes about 20% of the total lipid composition. It is essential for the optimal function of numerous enzymes that are involved in mitochondrial energy metabolism (Wikipedia). Cardiolipin biosynthesis occurs mainly in the mitochondria, but there also exists an alternative synthesis route for CDP-diacylglycerol that takes place in the endoplasmic reticulum. This second route may supplement this pathway. All membrane-localized enzymes are coloured dark green in the image. First, dihydroxyacetone phosphate (or glycerone phosphate) from glycolysis is used by the cytosolic enzyme glycerol-3-phosphate dehydrogenase [NAD(+)] to synthesize sn-glycerol 3-phosphate. Second, the mitochondrial outer membrane enzyme glycerol-3-phosphate acyltransferase esterifies an acyl-group to the sn-1 position of sn-glycerol 3-phosphate to form 1-acyl-sn-glycerol 3-phosphate (lysophosphatidic acid or LPA). Third, the enzyme 1-acyl-sn-glycerol-3-phosphate acyltransferase converts LPA into phosphatidic acid (PA or 1,2-diacyl-sn-glycerol 3-phosphate) by esterifying an acyl-group to the sn-2 position of the glycerol backbone. PA is then transferred to the inner mitochondrial membrane to continue cardiolipin synthesis. Fourth, magnesium-dependent phosphatidate cytidylyltransferase catalyzes the conversion of PA into CDP-diacylglycerol. Fifth, CDP-diacylglycerol--glycerol-3-phosphate 3-phosphatidyltransferase synthesizes phosphatidylglycerophosphate (PGP). Sixth, phosphatidylglycerophosphatase and protein-tyrosine phosphatase dephosphorylates PGP to form phosphatidylglycerol (PG). Last, cardiolipin synthase catalyzes the synthesis of cardiolipin by transferring a phosphatidyl group from a second CDP-diacylglycerol to PG. It requires a divalent metal cation cofactor.

Reactions among these elements:
1. Dihydroxyacetone phosphate + NADH => Glycerol 3-phosphate + NAD; catalysed by Glycerol-3-phosphate dehydrogenase [NAD(+)], cytoplasmic (Gpd1)
2. Octanoyl-CoA + Glycerol 3-phosphate => Coenzyme A + LysoPA(8:0/0:0); catalysed by Glycerol-3-phosphate acyltransferase (Gpam)
3. LysoPA(8:0/0:0) + Isotridecanoyl-CoA => Coenzyme A + PA(8:0/i-13:0); catalysed by 1-Acyl-sn-glycerol-3-phosphate acyltransferase epsilon

Proteins:
Glycerol-3-phosphate dehydrogenase [NAD(+)], cytoplasmic (Gpd1, P13707); Glycerol-3-phosphate dehydrogenase [NAD(+)], cytoplasmic (Gpd1, Q5DTS5); 1-Acyl-sn-glycerol-3-phosphate acyltransferase epsilon (Agpat5, Q9D1E8); 1-acyl-sn-glycerol-3-phosphate acyltransferase epsilon (Agpat5, Q8CGN6); Phosphatidate cytidylyltransferase 2 (Cds2, Q99L43); Phosphatidate cytidylyltransferase 2 (Cds2, Q6NSU1); CDP-diacylglycerol--glycerol-3-phosphate 3-phosphatidyltransferase, mitochondrial (Pgs1, Q8BHF7); CDP-diacylglycerol--glycerol-3-phosphate 3-phosphatidyltransferase, mitochondrial (Pgs1, Q8R4R7); Phosphatidylglycerophosphatase and protein-tyrosine phosphatase 1 (Ptpmt1, Q66GT5); Phosphatidylglycerophosphatase and protein-tyrosine phosphatase 1 (Ptpmt1, Q9D622); Glycerol-3-phosphate acyltransferase; Cardiolipin synthase

Genes in the diagram:
Gpam, Crls1

Metabolites:
Coenzyme A; Cytidine monophosphate; Cytidine triphosphate; Dihydroxyacetone phosphate; Glycerol 3-phosphate; Hydrogen Ion; Isotridecanoyl-CoA; LysoPA(8:0/0:0); NAD; NADH; Octanoyl-CoA; PA(8:0/i-13:0); PG(16:0/16:0); Phosphate; Pyrophosphate; Water

References:
PMID 3027100, PMID 3755721, PMID 3015943, PMID 1721057, PMID 16682971, PMID 16141072